Cardiolipin Biosynthesis CL(10:0/13:0/i-19:0/i-19:0) (SMP0177391, PW179083)

Organism: Homo sapiens
Category: Metabolite Pathway / Metabolic

Description
Cardiolipin (CL) is an important component of the inner mitochondrial membrane where it constitutes about 20% of the total lipid composition. It is essential for the optimal function of numerous enzymes that are involved in mitochondrial energy metabolism (Wikipedia). Cardiolipin biosynthesis occurs mainly in the mitochondria, but there also exists an alternative synthesis route for CDP-diacylglycerol that takes place in the endoplasmic reticulum. This second route may supplement this pathway. All membrane-localized enzymes are coloured dark green in the image. First, dihydroxyacetone phosphate (or glycerone phosphate) from glycolysis is used by the cytosolic enzyme glycerol-3-phosphate dehydrogenase [NAD(+)] to synthesize sn-glycerol 3-phosphate. Second, the mitochondrial outer membrane enzyme glycerol-3-phosphate acyltransferase esterifies an acyl-group to the sn-1 position of sn-glycerol 3-phosphate to form 1-acyl-sn-glycerol 3-phosphate (lysophosphatidic acid or LPA). Third, the enzyme 1-acyl-sn-glycerol-3-phosphate acyltransferase converts LPA into phosphatidic acid (PA or 1,2-diacyl-sn-glycerol 3-phosphate) by esterifying an acyl-group to the sn-2 position of the glycerol backbone. PA is then transferred to the inner mitochondrial membrane to continue cardiolipin synthesis. Fourth, magnesium-dependent phosphatidate cytidylyltransferase catalyzes the conversion of PA into CDP-diacylglycerol. Fifth, CDP-diacylglycerol--glycerol-3-phosphate 3-phosphatidyltransferase synthesizes phosphatidylglycerophosphate (PGP). Sixth, phosphatidylglycerophosphatase and protein-tyrosine phosphatase dephosphorylates PGP to form phosphatidylglycerol (PG). Last, cardiolipin synthase catalyzes the synthesis of cardiolipin by transferring a phosphatidyl group from a second CDP-diacylglycerol to PG. It requires a divalent metal cation cofactor.

Reactions among these elements
1. Dihydroxyacetone phosphate + NADH => Glycerol 3-phosphate + NAD; catalysed by Glycerol-3-phosphate dehydrogenase [NAD(+)], cytoplasmic (GPD1)
2. Decanoyl-CoA + Glycerol 3-phosphate => Coenzyme A + LysoPA(10:0/0:0); catalysed by Glycerol-3-phosphate acyltransferase (GPAM), glycerol-3-phosphate acyltransferase
3. LysoPA(10:0/0:0) + Tridecanoyl-CoA => Coenzyme A + PA(10:0/13:0); catalysed by 1-Acyl-sn-glycerol-3-phosphate acyltransferase epsilon

Proteins
Glycerol-3-phosphate dehydrogenase [NAD(+)], cytoplasmic (GPD1, P21695); 1-Acyl-sn-glycerol-3-phosphate acyltransferase epsilon (AGPAT5, Q9NUQ2); Phosphatidate cytidylyltransferase 2 (CDS2, O95674); CDP-diacylglycerol--glycerol-3-phosphate 3-phosphatidyltransferase, mitochondrial (PGS1, Q32NB8); Phosphatidylglycerophosphatase and protein-tyrosine phosphatase 1 (PTPMT1, Q8WUK0); Cardiolipin synthase (CRLS1, Q9UJA2); Glycerol-3-phosphate acyltransferase

Genes in the diagram
GPAM

Metabolites
CDP-DG(i-19:0/i-19:0); Coenzyme A; Cytidine monophosphate; Cytidine triphosphate; Decanoyl-CoA; Dihydroxyacetone phosphate; Glycerol 3-phosphate; Hydrogen Ion; LysoPA(10:0/0:0); NAD; NADH; PA(10:0/13:0); PG(16:0/16:0); Phosphate; Pyrophosphate; Tridecanoyl-CoA; Water

References
PMID 16678169, PMID 21173190, PMID 22409430, PMID 18238778, PMID 24549054, PMID 7772607, PMID 14702039, PMID 17974005